One subsystem of . (ModelSEED/MicrobiomeNotebooks), a genome-scale metabolic model of Granulicatella adiacens ATCC 49175: 13 reactions and 17 genes.
The model file names no subsystems; reactions are grouped by the subsystem or pathway that their identifiers have in BiGG, VMH, KEGG or MetaCyc, so a group may be only a fragment of its pathway.

- ATP + 2-keto-3-deoxygluconate -> ADP + H+ + 2-Keto-3-deoxy-6-phosphogluconate in the cytosol. ATP:2-dehydro-3-deoxy-D-gluconate 6-phosphotransferase (EC 2.7.1.178, 2.7.1.45), encoded by DELAEA_05735 or DELAEA_05795.
- 2-Keto-3-deoxy-6-phosphogluconate -> Pyruvate + Glyceraldehyde3-phosphate in the cytosol. 2-dehydro-3-deoxy-D-gluconate-6-phosphate D-glyceraldehyde-3-phosphate-lyase (EC 4.1.2.-, 4.1.2.14), encoded by DELAEA_05755 or DELAEA_05800.
- 2-keto-3-deoxygluconate <-> Pyruvate + D-Glyceraldehyde in the cytosol. 2-dehydro-3-deoxy-D-gluconate D-glyceraldehyde-lyase (pyruvate-forming) (EC 4.1.2.-, 4.1.2.51), encoded by DELAEA_05755 or DELAEA_05800.
- deoxyribose-5-phosphate <-> Acetaldehyde + Glyceraldehyde3-phosphate in the cytosol. 2-deoxy-D-ribose-5-phosphate acetaldehyde-lyase (D-glyceraldehyde-3-phosphate-forming) (EC 4.1.2.4), encoded by DELAEA_03245.
- Glyceraldehyde3-phosphate + Sedoheptulose7-phosphate <-> ribose-5-phosphate + D-Xylulose5-phosphate in the cytosol. Sedoheptulose-7-phosphate:D-glyceraldehyde-3-phosphate glycolaldehyde transferase (EC 2.2.1.1), encoded by DELAEA_01140 or DELAEA_01145 or DELAEA_03825 or DELAEA_01145 or DELAEA_01140.
- ribose-5-phosphate <-> D-Ribulose5-phosphate in the cytosol. D-ribose-5-phosphate aldose-ketose-isomerase (EC 5.3.1.6), encoded by DELAEA_00535.
- D-Ribulose5-phosphate <-> D-Xylulose5-phosphate in the cytosol. D-Ribulose-5-phosphate 3-epimerase (EC 5.1.3.1), encoded by DELAEA_02300.
- Phosphate + D-Xylulose5-phosphate -> H2O + Glyceraldehyde3-phosphate + Acetylphosphate in the cytosol. D-Xylulose 5-phosphate D-glyceraldehyde-3-phosphate-lyase (adding phosphate; acetyl-phosphate-forming) (EC 4.1.2.22, 4.1.2.9), encoded by DELAEA_03860.
- ATP + ribose-5-phosphate <-> AMP + H+ + PRPP in the cytosol. ATP:D-ribose-5-phosphate diphosphotransferase (EC 2.7.6.1), encoded by DELAEA_01530.
- Ribose 1-phosphate <-> ribose-5-phosphate in the cytosol. D-Ribose 1,5-phosphomutase (EC 5.4.2.2, 5.4.2.7), encoded by DELAEA_05640 or DELAEA_08330 or DELAEA_08425.
- H2O + 6-phospho-D-glucono-1-5-lactone -> H+ + 6-Phospho-D-gluconate in the cytosol. 6-Phospho-D-glucono-1,5-lactone lactonohydrolase (EC 3.1.1.31), encoded by DELAEA_02930.
- NADP + 6-Phospho-D-gluconate -> NADPH + CO2 + D-Ribulose5-phosphate in the cytosol. 6-Phospho-D-gluconate:NADP+ 2-oxidoreductase (decarboxylating) (EC 1.1.1.351, 1.1.1.44), encoded by DELAEA_07150.
- deoxyribose-1-phosphate <-> deoxyribose-5-phosphate in the cytosol. 2-Deoxy-D-ribose 1-phosphate 1,5-phosphomutase (EC 5.4.2.7), encoded by DELAEA_05640 or DELAEA_08330 or DELAEA_08425.

Genes: DELAEA_05755, DELAEA_05800, DELAEA_00535, DELAEA_05735, DELAEA_05795, DELAEA_02300, DELAEA_02930, DELAEA_05640, DELAEA_08330, DELAEA_08425, DELAEA_03245, DELAEA_01530, DELAEA_07150, DELAEA_03860, DELAEA_01140, DELAEA_01145, DELAEA_03825

Subsystem: Pentose phosphate pathway